Arginine and proline metabolism - Methanobacterium sp. BRmetb2
KEGG pathway mett00330
Organism: Methanobacterium sp. BRmetb2 (Prokaryotes > Archaea > Methanobacteriota > Methanobacterium)
The steps and any description are KEGG's general ones. This genome's genes are matched to them by orthology.
Class: Metabolism > Amino acid metabolism

[Polyamine biosynthesis, arginine => agmatine => putrescine => spermidine (module M00133, partly present)]
Step 1: L-Arginine => Agmatine. L-Arginine <=> Agmatine + CO2 (R00566, EC 4.1.1.19). Catalysed by arginine decarboxylase: CIT01_02190.
Step 2: Agmatine => Putrescine. Agmatine + H2O <=> Putrescine + Urea (R01157, EC 3.5.3.11). Catalysed by agmatinase: speB (CIT01_02180).
Step 3: New starting compound: S-Adenosyl-L-methionine => S-Adenosylmethioninamine. Reaction R00178. No gene is listed for this step.
Step 4: S-Adenosylmethioninamine + Putrescine => Spermidine. Reaction R01920. No gene is listed for this step.

[Further reactions]
- Creatinine => N-Methylhydantoin. Creatinine + H2O <=> N-Methylhydantoin + Ammonia (R02922, EC 3.5.4.21). Catalysed by cytosine/creatinine deaminase: CIT01_06135, CIT01_07990.
- L-erythro-4-Hydroxyglutamate => (4R)-4-Hydroxy-2-oxoglutarate. L-erythro-4-Hydroxyglutamate + 2-Oxoglutarate <=> (4R)-4-Hydroxy-2-oxoglutarate + L-Glutamate (R05052, EC 2.6.1.1). Catalysed by aspartate aminotransferase: CIT01_08535.

[Other genes on the map]
- CIT01_02170: TIGR00300 family protein [K28013; EC 4.3.1.12]
